One subsystem of SRR9205603.asm1 (Gibbons-Lab/2021_microbiome_course_data), a genome-scale metabolic model of an organism or community that the file does not name: 6 reactions and 3 genes.
The model file names no subsystems; reactions are grouped by the subsystem or pathway that their identifiers have in BiGG, VMH, KEGG or MetaCyc, so a group may be only a fragment of its pathway.

1. Benzoate CoA ligase, EC 6.2.1.25
   ATP + Benzoate + CoA + 4 H+ -> AMP + Benzoyl-CoA + Diphosphate  (cytosol)
   Genes: k141_111_193

2. Benzoylsuccinyl-CoA thiolase
   CoA + 4 H+ + O-Succinylbenzoyl-CoA <-> Benzoyl-CoA + Succinyl-CoA  (cytosol)

3. Succinyl:benzoate CoA transferase
   Benzoate + 4 H+ + Succinyl-CoA <-> Benzoyl-CoA + Succinate  (cytosol)
   Genes: k141_76_25

4. Succinyl:4-hydroxybenzoate CoA transferase
   4-Hydroxybenzoate + Succinyl-CoA <-> 4 hydroxybenoyl CoA + Succinate  (cytosol)
   Genes: k141_76_25

5. 4-hydroxybenzoate--coenzyme A ligase, EC 6.2.1.27
   4-Hydroxybenzoate + ATP + CoA -> 4 hydroxybenoyl CoA + AMP + Diphosphate  (cytosol)
   Genes: k141_111_193

6. 2-[hydroxy(phenyl)methyl]-succinyl-CoA dehydrogenase
   (Hydroxymethylphenyl)succinyl-CoA + NAD+ <-> H+ + NADH + O-Succinylbenzoyl-CoA  (cytosol)
   Genes: k141_145_72

Subsystem: Aromatic Compound degradation